Lactobacillus delbrueckii subsp. lactis strain KCTC 3034 (Tjmoutinho/Lactobacillus): Sphingolipid metabolism
Organism: Lactobacillus delbrueckii subsp. lactis
3 reactions and 2 genes.
The model file names no subsystems; reactions are grouped by the subsystem or pathway that their identifiers have in BiGG, VMH, KEGG or MetaCyc, so a group may be only a fragment of its pathway.

1. beta-D-Galactosyl-1,4-beta-D-glucosylceramide galactohydrolase, EC 3.2.1.23
   H2O + LacCer <=> Galactose + Glucocerebroside  (cytosol)
   Genes: 29397_._17_._peg_._1636

2. beta-D-Galactosyl-1,4-beta-D-glucosylceramide galactohydrolase, EC 3.2.1.23
   H2O + LacCer <=> beta D-Galactose + Glucocerebroside  (cytosol)
   Genes: 29397_._17_._peg_._1636

3. Sphingomyelin cholinephosphohydrolase, EC 3.1.4.12
   H2O + Sphingomyelin <=> H+ + Ceramide + Phosphocholine  (cytosol)
   Genes: 29397_._17_._peg_._1305

Genes: 29397_._17_._peg_._1636, 29397_._17_._peg_._1305